AGORA2 Helicobacter pylori GAM260ASi: Galactose metabolism
Organism: Helicobacter pylori GAM260ASi
3 reactions and 7 genes.
Reactions are grouped by the subsystem they have in other AGORA2 strains.

1. 2-dehydro-3-deoxy-6-phosphogalactonate aldolase, EC 4.1.2.21
   2-Dehydro-3-deoxy-D-galactonate 6-phosphate <=> Glyceraldehyde 3-phosphate + Pyruvate  (cytoplasm)
   Genes: HMPREF1416_RS0102355 or WP_000688997.1 or HMPREF1416_RS04095 or WP_001952003.1

2. UTP-Glucose-1-Phosphate Uridylyltransferase, EC 2.7.7.9
   D-Glucose 1-phosphate + H+ + UTP <=> Diphosphate + UDPglucose  (cytoplasm)
   Genes: WP_000591474.1 or HMPREF1416_RS04720

3. UDPglucose 4-Epimerase, EC 5.1.3.2
   UDPglucose <=> UDP-D-galactose(2-)  (cytoplasm)
   Genes: HMPREF1416_RS06880